GCA_000742135.1 (dienerlab/2026_strain_course): L-ascorbate biosynthesis VI (engineered pathway)
Organism: an organism or community that the file does not name
15 reactions and 7 genes.

- H2O + L-Arabinono-1,5-lactone → H+ + L-Arabinonate in the cytosol. L-Arabinono-1,5-lactone lactonohydrolase (EC 3.1.1.17), no gene assigned.
- H2O + L-Gulonolactone ⇌ H+ + Gulonate in the cytosol. L-Gulono-1,4-lactone lactonohydrolase (EC 3.1.1.17), no gene assigned.
- H2O + 2-Oxepanone → H+ + 6-Hydroxyhexanoate in the cytosol. epsilon-Caprolactone lactonohydrolase (EC 3.1.1.17), no gene assigned.
- H2O + Dehydroascorbate → 2,3-Dioxo-L-gulonate in the cytosol. L-Dehydroascorbate lactonohydrolase (EC 3.1.1.17), no gene assigned.
- D-Glucose + Q → Gluconolactone + QH2 in the cytosol. D-glucose:ubiquinone oxidoreductase (EC 1.1.5.2), encoded by KN046818_1_2374 or KN046818_1_589.
- H2O + Gluconolactone → H+ + GLCN in the cytosol. D-Glucono-1,5-lactone lactonohydrolase (EC 3.1.1.17), no gene assigned.
- H+ + FAD + GLCN → FADH2 + 2-Dehydro-D-gluconate in the cytosol. D-Gluconate:(acceptor) 2-oxidoreductase (EC 1.1.99.3), encoded by KN046818_1_2454 and KN046818_1_2456.
- NADP + 2-Dehydro-D-gluconate ⇌ H+ + NADPH + 2,5-diketo-D-gluconate in the cytosol. 2-dehydro-D-gluconate:NADP+ 2-oxidoreductase (EC 1.1.1.274), encoded by KN046818_1_3127.
- H+ + NADPH + 2,5-diketo-D-gluconate ⇌ NADP + 2-Dehydro-L-gulonate in the cytosol. 2-dehydro-L-idonate:NADP+ 5-oxidoreductase (EC 1.1.1.274), encoded by KN046818_1_3127.
- NADP + L-Sorbosonate ⇌ H+ + NADPH + 2,5-diketo-D-gluconate in the cytosol. 2-dehydro-L-idonate:NADP+ 5-oxidoreductase (EC 1.1.1.346), encoded by KN046818_1_3127 or KN046818_1_672 or KN046818_1_985.
- NADP + 2-Keto-D-gluconic acid ⇌ H+ + NADPH + 2,5-diketo-D-gluconate in the cytosol. 2-dehydro-D-gluconate:NADP+ 2-oxidoreductase (EC 1.1.1.274), encoded by KN046818_1_3127.
- NADP + 2-Dehydro-D-galactonate ⇌ H+ + NADPH + 2,5-diketo-D-gluconate in the cytosol. 2-dehydro-L-idonate:NADP+ 5-oxidoreductase (EC 1.1.1.274), encoded by KN046818_1_3127.
- H2O [cytosol] + Gluconolactone [cytosol] → GLCN [cytosol] + H+ [extracellular space]. gluconolactonase (EC 3.1.1.17), no gene assigned.
- beta-D-Glucose + Q → Gluconolactone + QH2 in the cytosol. D-glucose:ubiquinone oxidoreductase (EC 1.1.5.2), encoded by KN046818_1_2374 or KN046818_1_589.
- Q + ALPHA-D-GLUCOSE → Gluconolactone + QH2 in the cytosol. D-glucose:ubiquinone oxidoreductase (EC 1.1.5.2), encoded by KN046818_1_2374 or KN046818_1_589.